Carnobacterium_maltaromaticum_S39_bc39_testmultiplegenomes (TheMEMOLab/SalmonMicrobialGenomeAtlas_SMGA): Citrate cycle (TCA cycle)
Organism: Carnobacterium maltaromaticum
7 reactions and 15 genes.
The model file names no subsystems; reactions are grouped by the subsystem or pathway that their identifiers have in BiGG, VMH, KEGG or MetaCyc, so a group may be only a fragment of its pathway.

1. Pyruvate carbon dioxide ligase ADP forming (R_rxn00250), EC 6.4.1.1
   ATP + Pyruvate + Bicarbonate ⇌ ADP + Phosphate + H+ + Oxaloacetate  (cytosol)
   Genes: Carnobacterium_maltaromaticum_S39_bc39__testmultiplegenomes.RAST.CDS.4056 or Carnobacterium_maltaromaticum_S39_bc39__testmultiplegenomes.RAST.CDS.2033 or Carnobacterium_maltaromaticum_S39_bc39__testmultiplegenomes.RAST.CDS.2032 or Carnobacterium_maltaromaticum_S39_bc39__testmultiplegenomes.RAST.CDS.4057

2. acetyl CoA oxaloacetate C acetyltransferase thioester hydrolysing (R_rxn00256), EC 2.3.3.1, 2.3.3.16, 2.3.3.3
   H2O + Acetyl-CoA + Oxaloacetate → H+ + CoA + Citrate  (cytosol)
   Genes: Carnobacterium_maltaromaticum_S39_bc39__testmultiplegenomes.RAST.CDS.2022 or Carnobacterium_maltaromaticum_S39_bc39__testmultiplegenomes.RAST.CDS.2021 or Carnobacterium_maltaromaticum_S39_bc39__testmultiplegenomes.RAST.CDS.2493

3. citrate hydro lyase cis aconitate forming (R_rxn00974), EC 4.2.1.3, 4.2.1.4
   Citrate ⇌ H2O + Cis-Aconitate  (cytosol)
   Genes: Carnobacterium_maltaromaticum_S39_bc39__testmultiplegenomes.RAST.CDS.2019 or Carnobacterium_maltaromaticum_S39_bc39__testmultiplegenomes.RAST.CDS.2017 or Carnobacterium_maltaromaticum_S39_bc39__testmultiplegenomes.RAST.CDS.2018 or Carnobacterium_maltaromaticum_S39_bc39__testmultiplegenomes.RAST.CDS.2020

4. isocitrate hydro lyase cis aconitate forming (R_rxn01388), EC 4.2.1.3
   Isocitrate ⇌ H2O + Cis-Aconitate  (cytosol)
   Genes: Carnobacterium_maltaromaticum_S39_bc39__testmultiplegenomes.RAST.CDS.2020 or Carnobacterium_maltaromaticum_S39_bc39__testmultiplegenomes.RAST.CDS.2019 or Carnobacterium_maltaromaticum_S39_bc39__testmultiplegenomes.RAST.CDS.2018 or Carnobacterium_maltaromaticum_S39_bc39__testmultiplegenomes.RAST.CDS.2017

5. S malate hydro lyase fumarate forming (R_rxn00799), EC 4.2.1.2
   L-Malate ⇌ H2O + Fumarate  (cytosol)
   Genes: Carnobacterium_maltaromaticum_S39_bc39__testmultiplegenomes.RAST.CDS.1561

6. Isocitrate NADP plus oxidoreductase (R_rxn01387), EC 1.1.1.42
   NADP+ + Isocitrate ⇌ H+ + NADPH + Oxalatosuccinate(3-)  (cytosol)
   Genes: Carnobacterium_maltaromaticum_S39_bc39__testmultiplegenomes.RAST.CDS.2025 or Carnobacterium_maltaromaticum_S39_bc39__testmultiplegenomes.RAST.CDS.2023 or Carnobacterium_maltaromaticum_S39_bc39__testmultiplegenomes.RAST.CDS.2024

7. oxalosuccinate carboxy lyase 2 oxoglutarate forming (R_rxn00199), EC 1.1.1.42, 4.1.1.-
   H+ + Oxalatosuccinate(3-) → CO2 + 2-Oxoglutarate  (cytosol)
   Genes: Carnobacterium_maltaromaticum_S39_bc39__testmultiplegenomes.RAST.CDS.2024 or Carnobacterium_maltaromaticum_S39_bc39__testmultiplegenomes.RAST.CDS.2025 or Carnobacterium_maltaromaticum_S39_bc39__testmultiplegenomes.RAST.CDS.2023

Genes: Carnobacterium_maltaromaticum_S39_bc39__testmultiplegenomes.RAST.CDS.2024, Carnobacterium_maltaromaticum_S39_bc39__testmultiplegenomes.RAST.CDS.2025, Carnobacterium_maltaromaticum_S39_bc39__testmultiplegenomes.RAST.CDS.2023, Carnobacterium_maltaromaticum_S39_bc39__testmultiplegenomes.RAST.CDS.4056, Carnobacterium_maltaromaticum_S39_bc39__testmultiplegenomes.RAST.CDS.2033, Carnobacterium_maltaromaticum_S39_bc39__testmultiplegenomes.RAST.CDS.2032, Carnobacterium_maltaromaticum_S39_bc39__testmultiplegenomes.RAST.CDS.4057, Carnobacterium_maltaromaticum_S39_bc39__testmultiplegenomes.RAST.CDS.2022, Carnobacterium_maltaromaticum_S39_bc39__testmultiplegenomes.RAST.CDS.2021, Carnobacterium_maltaromaticum_S39_bc39__testmultiplegenomes.RAST.CDS.2493, Carnobacterium_maltaromaticum_S39_bc39__testmultiplegenomes.RAST.CDS.1561, Carnobacterium_maltaromaticum_S39_bc39__testmultiplegenomes.RAST.CDS.2019, Carnobacterium_maltaromaticum_S39_bc39__testmultiplegenomes.RAST.CDS.2017, Carnobacterium_maltaromaticum_S39_bc39__testmultiplegenomes.RAST.CDS.2018, Carnobacterium_maltaromaticum_S39_bc39__testmultiplegenomes.RAST.CDS.2020